A KEGG organism pathway
Organism: Sphingopyxis sp. YF1 (Prokaryotes > Bacteria > Alphaproteobacteria > Sphingopyxis)
The steps and any description are KEGG's general ones. This genome's genes are matched to them by orthology.

Reactions
O-1-Alk-1-enyl-2-acyl-sn-glycero-3-phosphoethanolamine => 1-(1-Alkenyl)-sn-glycero-3-phosphoethanolamine. O-1-Alk-1-enyl-2-acyl-sn-glycero-3-phosphoethanolamine + H2O <=> 1-(1-Alkenyl)-sn-glycero-3-phosphoethanolamine + Carboxylate (R07379, EC 3.1.1.4). Catalysed by TAG lipase / steryl ester hydrolase / phospholipase A2 / LPA acyltransferase: EAO27_02860.
O-1-Alk-1-enyl-2-acyl-sn-glycero-3-phosphoethanolamine => 1-Alkenyl-2-acylglycerol. O-1-Alk-1-enyl-2-acyl-sn-glycero-3-phosphoethanolamine + H2O <=> 1-Alkenyl-2-acylglycerol + Ethanolamine phosphate (R07381, EC 3.1.4.3). Catalysed by phospholipase C: EAO27_12760.
1-Radyl-2-acyl-sn-glycero-3-phosphocholine => 1-Organyl-2-lyso-sn-glycero-3-phosphocholine. 1-Radyl-2-acyl-sn-glycero-3-phosphocholine + H2O <=> 1-Organyl-2-lyso-sn-glycero-3-phosphocholine + Carboxylate (R07387, EC 3.1.1.4). Catalysed by TAG lipase / steryl ester hydrolase / phospholipase A2 / LPA acyltransferase: EAO27_02860.

The pathway described above: Ether lipid metabolism - Sphingopyxis sp. YF1
KEGG pathway spyf00565
Class: Metabolism > Lipid metabolism
